A KEGG organism pathway
Organism: Bartonella henselae BM1374163 (Prokaryotes > Bacteria > Alphaproteobacteria > Bartonella)
Projected from a reference pathway through KEGG orthologs, so not all of it need apply to this organism.
Only part of this genome's gene assignments is listed here.

## Reaction sequence 1 (genes listed for only part of it)
(1) Chorismate <=> 4-Hydroxybenzoate. 4-Hydroxybenzoate + Pyruvate <=> Chorismate (R01302, EC 4.1.3.40). Catalysed by chorismate lyase: ubiC (PRJBM_01119).
(2) 4-Hydroxybenzoate + all-trans-Polyprenyl diphosphate => 4-Hydroxy-3-polyprenylbenzoate. all-trans-Polyprenyl diphosphate + 4-Hydroxybenzoate <=> 4-Hydroxy-3-polyprenylbenzoate + Diphosphate (R05000, EC 2.5.1.39). Catalysed by 4-hydroxybenzoate polyprenyltransferase: ubiA (PRJBM_00434).
(3) 4-Hydroxy-3-polyprenylbenzoate => 2-Polyprenylphenol. Reaction R04985.
(4) 2-Polyprenylphenol => 2-Polyprenyl-6-hydroxyphenol. Reaction R08768.
(5) 2-Polyprenyl-6-hydroxyphenol => 2-Polyprenyl-6-methoxyphenol. 2-Polyprenyl-6-hydroxyphenol + S-Adenosyl-L-methionine <=> 2-Polyprenyl-6-methoxyphenol + S-Adenosyl-L-homocysteine (R08769, EC 2.1.1.222). Catalysed by 2-polyprenyl-6-hydroxyphenyl methylase / 3-demethylubiquinone-9 3-methyltransferase: ubiG (PRJBM_00408).
(6) 2-Polyprenyl-6-methoxyphenol => 2-Methoxy-6-all-trans-polyprenyl-1,4-benzoquinol. 2-Polyprenyl-6-methoxyphenol + Oxygen <=> 2-Methoxy-6-all-trans-polyprenyl-1,4-benzoquinol + H2O (R12658, EC 1.14.13.-). Catalysed by 2-octaprenyl-6-methoxyphenol hydroxylase: PRJBM_01537.
(7) 2-Methoxy-6-all-trans-polyprenyl-1,4-benzoquinol => 5-Methoxy-2-methyl-3-(all-trans-polyprenyl)benzene-1,4-diol. S-Adenosyl-L-methionine + 2-Methoxy-6-all-trans-polyprenyl-1,4-benzoquinol <=> S-Adenosyl-L-homocysteine + 5-Methoxy-2-methyl-3-(all-trans-polyprenyl)benzene-1,4-diol (R09737, EC 2.1.1.201). Catalysed by demethylmenaquinone methyltransferase / 2-methoxy-6-polyprenyl-1,4-benzoquinol methylase: ubiE (PRJBM_00042).
(8) 5-Methoxy-2-methyl-3-(all-trans-polyprenyl)benzene-1,4-diol => 3-Demethylubiquinol. Reaction R12067.
(9) 3-Demethylubiquinol => Ubiquinol. S-Adenosyl-L-methionine + 3-Demethylubiquinol <=> S-Adenosyl-L-homocysteine + Ubiquinol (R12657, EC 2.1.1.64). Catalysed by 2-polyprenyl-6-hydroxyphenyl methylase / 3-demethylubiquinone-9 3-methyltransferase: ubiG.

## Further reactions
- Demethylmenaquinol => Menaquinol. Demethylmenaquinol + S-Adenosyl-L-methionine <=> Menaquinol + S-Adenosyl-L-homocysteine (R09736, EC 2.1.1.163). Catalysed by demethylmenaquinone methyltransferase / 2-methoxy-6-polyprenyl-1,4-benzoquinol methylase: ubiE.
- 2-Polyprenyl-6-methoxyphenol + Oxygen <=> 2-Polyprenyl-6-methoxy-1,4-benzoquinone + H2O (R08773, EC 1.14.13.-). Catalysed by 2-octaprenyl-6-methoxyphenol hydroxylase: PRJBM_01537.
- 2-Polyprenyl-6-methoxy-1,4-benzoquinone + S-Adenosyl-L-methionine <=> 2-Polyprenyl-3-methyl-6-methoxy-1,4-benzoquinone + S-Adenosyl-L-homocysteine (R08774). Catalysed by demethylmenaquinone methyltransferase / 2-methoxy-6-polyprenyl-1,4-benzoquinol methylase: ubiE.

Name of this pathway: Ubiquinone and other terpenoid-quinone biosynthesis - Bartonella henselae BM1374163
KEGG pathway bhn00130
Class: Metabolism > Metabolism of cofactors and vitamins

Ubiquinone (UQ), also called coenzyme Q, and plastoquinone (PQ) are electron carriers in oxidative phosphorylation and photosynthesis, respectively. The quinoid nucleus of ubiquinone is derived from the shikimate pathway; 4-hydroxybenzoate is directly formed from chorismate in bacteria, while it can be formed from either chorismate or tyrosine in yeast. The following biosynthesis of terpenoid moiety involves reactions of prenylation, decarboxylation, and three hydroxylations alternating with three methylations. The order of these reactions are somewhat different between bacteria and yeast. Phylloquinone (vitamin K1), menaquinone (vitamin K2), and tocopherol (vitamin E) are fat-soluble vitamins. Phylloquinone is a compound present in all photosynthetic plants serving as a cofactor for photosystem I-mediated electron transport. Menaquinone is an obligatory component of the electron-transfer pathway in bacteria.
